# Metabolic pathways - Nannocystis punicea (part 5 of 6)
KEGG pathway nann01100
Organism: Nannocystis punicea (Prokaryotes > Bacteria > Myxococcota > Nannocystis)
Genes are placed on KEGG's reference pathway by orthology. The organism may not use every step.

[Further reactions]
* L-Cystine <=> Thiocysteine. L-Cystine + H2O <=> Pyruvate + Ammonia + Thiocysteine (R02408, EC 4.4.1.1). Catalysed by cystathionine gamma-lyase: O0S08_21500.
* L-Cysteate <=> 3-Sulfopyruvate. L-Cysteate + 2-Oxoglutarate <=> 3-Sulfopyruvate + L-Glutamate (R02433, EC 2.6.1.1). Catalysed by aspartate aminotransferase: O0S08_13040, O0S08_23100.
* D-Alanine <=> D-Alanyl-D-alanine. ATP + 2 D-Alanine <=> ADP + Orthophosphate + D-Alanyl-D-alanine (R01150, EC 6.3.2.4). Catalysed by D-alanine-D-alanine ligase: O0S08_20020.
* Pyruvate <=> Mercaptopyruvate. Mercaptopyruvate + Thioredoxin <=> Hydrogen sulfide + Pyruvate + Thioredoxin disulfide (R03105, EC 2.8.1.2). Catalysed by thiosulfate/3-mercaptopyruvate sulfurtransferase: O0S08_06020.
* Pyruvate <=> Acetate. Pyruvate + Ubiquinone + H2O <=> Acetate + Ubiquinol + CO2 (R03145, EC 1.2.5.1). Catalysed by pyruvate dehydrogenase (quinone): poxB (O0S08_27700).
* 3-Sulfinylpyruvate <=> 3-Sulfino-L-alanine. 3-Sulfino-L-alanine + 2-Oxoglutarate <=> 3-Sulfinylpyruvate + L-Glutamate (R02619, EC 2.6.1.1). Catalysed by aspartate aminotransferase: O0S08_13040, O0S08_23100.
* L-Cysteine + [Enzyme]-cysteine <=> [Enzyme]-S-sulfanylcysteine. [Enzyme]-cysteine + L-Cysteine <=> [Enzyme]-S-sulfanylcysteine + L-Alanine (R07460, EC 2.8.1.7). Catalysed by cysteine desulfurase: O0S08_12215, O0S08_22620.
* Taurine <=> Sulfoacetaldehyde. Taurine + 2-Oxoglutarate <=> Sulfoacetaldehyde + L-Glutamate (R01684, EC 2.6.1.55). Catalysed by taurine---2-oxoglutarate transaminase: O0S08_04740.
* Mercaptopyruvate <=> L-Cysteine. L-Cysteine + 2-Oxoglutarate <=> Mercaptopyruvate + Glutamate (R00896, EC 2.6.1.1). Catalysed by aspartate aminotransferase: O0S08_13040, O0S08_23100.
* Phosphoenolpyruvate <=> Pyruvate. Nucleoside triphosphate + Pyruvate <=> NDP + Phosphoenolpyruvate (R02320, EC 2.7.1.40). Catalysed by pyruvate kinase: pyk.
* Oxaloacetate <=> L-Aspartate. L-Aspartate + H2O + Oxygen <=> Oxaloacetate + Ammonia + Hydrogen peroxide (R00357, EC 1.4.3.16). Catalysed by L-aspartate oxidase: nadB.
* 2-Oxoglutarate <=> Succinyl-CoA. 2-Oxoglutarate + CoA + NAD+ <=> Succinyl-CoA + CO2 + NADH + H+ (R08549, EC 1.2.1.105). Catalysed by 2-oxoglutarate dehydrogenase E1 component: O0S08_09110; dihydrolipoyl dehydrogenase: lpdA, O0S08_44160; 2-oxoglutarate dehydrogenase E2 component (dihydrolipoamide succinyltransferase): odhB.
* D-Glutamate <=> D-Glutamine. D-Glutamine + H2O <=> D-Glutamate + Ammonia (R01579, EC 3.5.1.2). Catalysed by glutaminase: glsA; phosphoribosylformylglycinamidine synthase subunit PurQ / glutaminase: O0S08_08430.
* trans,trans-Farnesyl diphosphate <=> (1E,4S,5E,7R)-Germacra-1(10),5-dien-11-ol. trans,trans-Farnesyl diphosphate + H2O <=> (1E,4S,5E,7R)-Germacra-1(10),5-dien-11-ol + Diphosphate (R07647, EC 4.2.3.22). Catalysed by germacradienol/geosmin synthase: O0S08_24410, O0S08_35550.
* Lanosterol <=> 4,4-Dimethyl-5alpha-cholesta-8,14,24-trien-3beta-ol. Lanosterol + 6 Reduced ferredoxin + 6 H+ + 3 Oxygen <=> 4,4-Dimethyl-5alpha-cholesta-8,14,24-trien-3beta-ol + Formate + 6 Oxidized ferredoxin + 4 H2O (R12323, EC 1.14.15.36). Catalysed by sterol 14alpha-demethylase: O0S08_14300.
* 2-Methylpropanoyl-CoA <=> 2-Methylprop-2-enoyl-CoA. 2-Methylpropanoyl-CoA + Acceptor <=> 2-Methylprop-2-enoyl-CoA + Reduced acceptor (R02661, EC 1.3.8.1, 1.3.8.7). Catalysed by butyryl-CoA dehydrogenase: O0S08_16520; acyl-CoA dehydrogenase: O0S08_03760, O0S08_20790, O0S08_37830, O0S08_39045, O0S08_42810.
* 2-Methylprop-2-enoyl-CoA <=> (S)-3-Hydroxyisobutyryl-CoA. 2-Methylprop-2-enoyl-CoA + H2O <=> (S)-3-Hydroxyisobutyryl-CoA (R04224, EC 4.2.1.17). Catalysed by 3-hydroxyacyl-CoA dehydrogenase / enoyl-CoA hydratase / 3-hydroxybutyryl-CoA epimerase: O0S08_03770, O0S08_19475.
* (S)-Methylmalonate semialdehyde <=> Propanoyl-CoA. (S)-Methylmalonate semialdehyde + CoA + NAD+ <=> Propanoyl-CoA + CO2 + NADH + H+ (R00935, EC 1.2.1.27). Catalysed by malonate-semialdehyde dehydrogenase (acetylating) / methylmalonate-semialdehyde dehydrogenase: O0S08_04745.
* 2-Phenylacetamide <=> Phenylacetic acid. 2-Phenylacetamide + H2O <=> Phenylacetic acid + Ammonia (R02540, EC 3.5.1.4). Catalysed by amidase: O0S08_06110, O0S08_29315, O0S08_41865.
* L-Phenylalanine <=> Phenethylamine. L-Phenylalanine <=> Phenethylamine + CO2 (R00699, EC 4.1.1.28). Catalysed by aromatic-L-amino-acid/L-tryptophan decarboxylase: O0S08_31810.
* L-Tyrosine + 3,4-Dihydroxy-L-phenylalanine <=> Dopaquinone. 3,4-Dihydroxy-L-phenylalanine + L-Tyrosine + Oxygen <=> Dopaquinone + 3,4-Dihydroxy-L-phenylalanine + H2O (R02078, EC 1.14.18.1). Catalysed by tyrosinase: O0S08_30320.
* Ferulate <=> Feruloyl-CoA. Ferulate + CoA + ATP <=> Feruloyl-CoA + Products of ATP breakdown (R05744, EC 6.2.1.34). Catalysed by trans-feruloyl-CoA synthase: O0S08_29075.
* Itaconate <=> Itaconyl-CoA. ATP + Itaconate + CoA <=> ADP + Orthophosphate + Itaconyl-CoA (R02404, EC 6.2.1.5). Catalysed by succinyl-CoA synthetase alpha subunit: sucD; succinyl-CoA synthetase beta subunit: sucC.
* D-Fructose 6-phosphate <=> D-Fructose 1,6-bisphosphate. Diphosphate + D-Fructose 6-phosphate <=> Orthophosphate + D-Fructose 1,6-bisphosphate (R00764, EC 2.7.1.90). Catalysed by ATP-dependent phosphofructokinase / diphosphate-dependent phosphofructokinase: O0S08_45610.
* GTP <=> GMP. GTP + H2O <=> GMP + Diphosphate (R00426, EC 3.6.1.9). Catalysed by nucleoside triphosphate diphosphatase: mazG.
* GTP <=> Guanosine 3'-diphosphate 5'-triphosphate. ATP + GTP <=> AMP + Guanosine 3'-diphosphate 5'-triphosphate (R00429, EC 2.7.6.5). Catalysed by GTP pyrophosphokinase: O0S08_28860.
* Guanosine 3'-diphosphate 5'-triphosphate <=> Guanosine 3',5'-bis(diphosphate). Guanosine 3'-diphosphate 5'-triphosphate + H2O <=> Guanosine 3',5'-bis(diphosphate) + Orthophosphate (R03409, EC 3.6.1.11, 3.6.1.40). Catalysed by exopolyphosphatase / guanosine-5'-triphosphate,3'-diphosphate pyrophosphatase: ppx (O0S08_43180).
* GDP <=> GTP. GTP + Pyruvate <=> GDP + Phosphoenolpyruvate (R00430, EC 2.7.1.40). Catalysed by pyruvate kinase: pyk.
* GTP <=> 3',5'-Cyclic GMP. GTP <=> 3',5'-Cyclic GMP + Diphosphate (R00434, EC 4.6.1.1). Catalysed by adenylate cyclase: O0S08_19295, O0S08_32290.
* Guanine <=> GMP. GMP + Diphosphate <=> Guanine + 5-Phospho-alpha-D-ribose 1-diphosphate (R01229, EC 2.4.2.8). Catalysed by hypoxanthine phosphoribosyltransferase: hpt (O0S08_46410).
* Xanthine <=> Xanthosine 5'-phosphate. Xanthosine 5'-phosphate + Diphosphate <=> Xanthine + 5-Phospho-alpha-D-ribose 1-diphosphate (R02142, EC 2.4.2.8). Catalysed by hypoxanthine phosphoribosyltransferase: hpt.
* Xanthosine 5'-phosphate <=> Xanthosine. Xanthosine 5'-phosphate + H2O <=> Xanthosine + Orthophosphate (R02719, EC 3.1.3.5). Catalysed by 5'-nucleotidase: O0S08_29370; 5'/3'-nucleotidase: surE.
* Xanthosine <=> Xanthine. Xanthosine + Orthophosphate <=> Xanthine + alpha-D-Ribose 1-phosphate (R02297, EC 2.4.2.1). Catalysed by purine-nucleoside phosphorylase: O0S08_28425.
* dGTP <=> dGMP. dGTP + H2O <=> dGMP + Diphosphate (R01855, EC 3.6.1.-). Catalysed by XTP/dITP diphosphohydrolase: O0S08_25145.
* Deoxyguanosine <=> dGMP. dGMP + H2O <=> Deoxyguanosine + Orthophosphate (R01968, EC 3.1.3.5). Catalysed by 5'-nucleotidase: O0S08_29370; 5'/3'-nucleotidase: surE.
* Deoxyguanosine <=> Guanine. Deoxyguanosine + Orthophosphate <=> Guanine + 2-Deoxy-D-ribose 1-phosphate (R01969, EC 2.4.2.1). Catalysed by purine-nucleoside phosphorylase: O0S08_28425.
* Tetrahydrofolate <=> 10-Formyltetrahydrofolate. L-Methionyl-tRNA + 10-Formyltetrahydrofolate <=> Tetrahydrofolate + N-Formylmethionyl-tRNA (R03940, EC 2.1.2.9). Catalysed by methionyl-tRNA formyltransferase: fmt (O0S08_43200).
* Methanethiol <=> Hydrogen sulfide. Methanethiol + Oxygen + H2O <=> Hydrogen sulfide + Formaldehyde + Hydrogen peroxide (R01851, EC 1.8.3.4). Catalysed by methanethiol oxidase: O0S08_01510.
* Thiosulfate <=> Sulfite. Thiosulfate + Cyanide ion <=> Sulfite + Thiocyanate (R01931, EC 2.8.1.1). Catalysed by thiosulfate/3-mercaptopyruvate sulfurtransferase: O0S08_06020.
* P1,P4-Bis(5'-adenosyl)tetraphosphate <=> ADP. P1,P4-Bis(5'-adenosyl)tetraphosphate + H2O <=> 2 ADP (R00125, EC 3.6.1.41). Catalysed by bis(5'-nucleosyl)-tetraphosphatase (symmetrical): O0S08_37955.
* Adenosine <=> Adenine. Adenosine + Orthophosphate <=> Adenine + alpha-D-Ribose 1-phosphate (R01561, EC 2.4.2.1). Catalysed by purine-nucleoside phosphorylase: O0S08_28425; purine-nucleoside/S-methyl-5'-thioadenosine phosphorylase / adenosine deaminase: pgeF.
* AMP <=> Adenine. AMP + Diphosphate <=> Adenine + 5-Phospho-alpha-D-ribose 1-diphosphate (R00190, EC 2.4.2.7). Catalysed by adenine phosphoribosyltransferase: O0S08_15140.
* ATP <=> AMP. ATP + H2O <=> AMP + Diphosphate (R00087, EC 3.6.1.9). Catalysed by nucleoside triphosphate diphosphatase: mazG.
* ATP <=> 3',5'-Cyclic AMP. ATP <=> 3',5'-Cyclic AMP + Diphosphate (R00089, EC 4.6.1.1). Catalysed by adenylate cyclase: O0S08_19295, O0S08_32290.
* 3',5'-Cyclic AMP <=> AMP. 3',5'-Cyclic AMP + H2O <=> AMP (R00191, EC 3.1.4.53). Catalysed by 3',5'-cyclic-AMP phosphodiesterase: O0S08_35160, O0S08_50040.
* dATP <=> dADP. dATP + Pyruvate <=> dADP + Phosphoenolpyruvate (R01138, EC 2.7.1.40). Catalysed by pyruvate kinase: pyk.
* dADP <=> dAMP. ATP + dAMP <=> ADP + dADP (R01547, EC 2.7.4.3). Catalysed by adenylate kinase: O0S08_09135.
* dAMP <=> Deoxyadenosine. dAMP + H2O <=> Deoxyadenosine + Orthophosphate (R02088, EC 3.1.3.5). Catalysed by 5'-nucleotidase: O0S08_29370; 5'/3'-nucleotidase: surE.
* Deoxyadenosine <=> Deoxyinosine. Deoxyadenosine + H2O <=> Deoxyinosine + Ammonia (R02556, EC 3.5.4.4). Catalysed by adenosine deaminase: add.
* Deoxyadenosine <=> Adenine. Deoxyadenosine + Orthophosphate <=> Adenine + 2-Deoxy-D-ribose 1-phosphate (R02557, EC 2.4.2.1). Catalysed by purine-nucleoside phosphorylase: O0S08_28425.
* Dimethyl sulfone <=> Methanesulfonic acid. Dimethyl sulfone + 2 Reduced FMN + 2 Oxygen <=> Methanesulfonic acid + Formaldehyde + 2 FMN + 2 H2O (R10203, EC 1.14.14.35). Catalysed by dimethylsulfone monooxygenase: O0S08_15810.
* Methanethiol <=> Dimethyl sulfide. S-Adenosyl-L-methionine + Methanethiol <=> S-Adenosyl-L-homocysteine + Dimethyl sulfide (R11546, EC 2.1.1.334). Catalysed by methanethiol S-methyltransferase: O0S08_44095.
* L-Methionine <=> L-Methionine S-oxide. L-Methionine + Thioredoxin disulfide + H2O <=> L-Methionine S-oxide + Thioredoxin (R02025, EC 1.8.4.14). Catalysed by L-methionine (R)-S-oxide reductase: O0S08_12935.
* Cob(I)yrinate a,c diamide <=> Adenosyl cobyrinate a,c diamide. Cob(I)yrinate a,c diamide + ATP <=> Adenosyl cobyrinate a,c diamide + Triphosphate (R05220, EC 2.5.1.17). Catalysed by cob(I)alamin adenosyltransferase: O0S08_18880.
* 1-(5'-Phosphoribosyl)-5-amino-4-imidazolecarboxamide <=> 5-Amino-4-imidazolecarboxyamide. 1-(5'-Phosphoribosyl)-5-amino-4-imidazolecarboxamide + Diphosphate <=> 5-Amino-4-imidazolecarboxyamide + 5-Phospho-alpha-D-ribose 1-diphosphate (R04378, EC 2.4.2.7). Catalysed by adenine phosphoribosyltransferase: O0S08_15140.
* Hypoxanthine <=> Adenine. Adenine + H2O <=> Hypoxanthine + Ammonia (R01244, EC 3.5.4.2). Catalysed by adenine deaminase: O0S08_12625.
* Hypoxanthine <=> Deoxyinosine. Deoxyinosine + Orthophosphate <=> Hypoxanthine + 2-Deoxy-D-ribose 1-phosphate (R02748, EC 2.4.2.1). Catalysed by purine-nucleoside phosphorylase: O0S08_28425.
* IMP <=> Hypoxanthine. IMP + Diphosphate <=> Hypoxanthine + 5-Phospho-alpha-D-ribose 1-diphosphate (R01132, EC 2.4.2.8). Catalysed by hypoxanthine phosphoribosyltransferase: hpt.
* all-trans-Neurosporene <=> Chloroxanthin. all-trans-Neurosporene + H2O <=> Chloroxanthin (R07532, EC 4.2.1.131). Catalysed by carotenoid 1,2-hydratase: O0S08_04900.
* Chloroxanthin <=> Demethylspheroidene (R07534, EC 1.3.99.27). Catalysed by 1-hydroxycarotenoid 3,4-desaturase: crtI.
* Spheroidene <=> Hydroxyspheroidene. Spheroidene + H2O <=> Hydroxyspheroidene (R07536, EC 4.2.1.131). Catalysed by carotenoid 1,2-hydratase: O0S08_04900.
* Spheroidenone <=> Hydroxyspheroidenone. Spheroidenone + H2O <=> Hydroxyspheroidenone (R07539, EC 4.2.1.131). Catalysed by carotenoid 1,2-hydratase: O0S08_04900.
* 3-Methyl-2-oxobutanoic acid <=> L-Valine. L-Valine + H2O + NAD+ <=> 3-Methyl-2-oxobutanoic acid + Ammonia + NADH + H+ (R01434, EC 1.4.1.9). Catalysed by leucine dehydrogenase: O0S08_18490.
* (S)-3-Methyl-2-oxopentanoic acid <=> L-Isoleucine. L-Isoleucine + NAD+ + H2O <=> (S)-3-Methyl-2-oxopentanoic acid + Ammonia + NADH + H+ (R02196, EC 1.4.1.9). Catalysed by leucine dehydrogenase: O0S08_18490.
* D-Fructose 1-phosphate <=> Glycerone phosphate. D-Fructose 1-phosphate <=> Glycerone phosphate + D-Glyceraldehyde (R02568, EC 4.1.2.13). Catalysed by fructose-bisphosphate aldolase, class II: fbaA.
* beta-D-Glucose <=> beta-D-Glucose 6-phosphate. ATP + beta-D-Glucose <=> ADP + beta-D-Glucose 6-phosphate (R01600, EC 2.7.1.2). Catalysed by glucokinase: O0S08_22855.
* CTP <=> CMP. CTP + H2O <=> CMP + Diphosphate (R00515, EC 3.6.1.9, 3.6.1.-). Catalysed by nucleoside triphosphate diphosphatase: mazG; nucleoside triphosphate pyrophosphatase: O0S08_17160.
* CMP <=> Cytidine. CMP + H2O <=> Cytidine + Orthophosphate (R00511, EC 3.1.3.5). Catalysed by 5'-nucleotidase: O0S08_29370; 5'/3'-nucleotidase: surE.
* Cytidine <=> Uridine. Cytidine + H2O <=> Uridine + Ammonia (R01878, EC 3.5.4.5). Catalysed by cytidine deaminase: cdd (O0S08_19840).
* CMP <=> Cytidine. ATP + Cytidine <=> ADP + CMP (R00513, EC 2.7.1.48). Catalysed by uridine kinase: udk (O0S08_29495).
* CMP <=> Cytidine. UTP + Cytidine <=> UDP + CMP (R00516). Catalysed by uridine kinase: udk.
* CMP <=> Cytidine. GTP + Cytidine <=> GDP + CMP (R00517, EC 2.7.1.48). Catalysed by uridine kinase: udk.
* CMP <=> Cytidine. dATP + Cytidine <=> dADP + CMP (R01548). Catalysed by uridine kinase: udk.
* CMP <=> Cytidine. dGTP + Cytidine <=> dGDP + CMP (R02091). Catalysed by uridine kinase: udk.
* CMP <=> Cytidine. dCTP + Cytidine <=> dCDP + CMP (R02371). Catalysed by uridine kinase: udk.
* CMP <=> Cytidine. dUTP + Cytidine <=> dUDP + CMP (R02372). Catalysed by uridine kinase: udk.
* CDP <=> CMP. ATP + CMP <=> ADP + CDP (R00512, EC 2.7.4.25). Catalysed by CMP/dCMP kinase: cmk (O0S08_20945).
* dCTP <=> dUTP. dCTP + H2O <=> dUTP + Ammonia (R02325, EC 3.5.4.13). Catalysed by dCTP deaminase: dcd (O0S08_48640).
* dUDP <=> dUMP. ATP + dUMP <=> ADP + dUDP (R02098, EC 2.7.4.9). Catalysed by dTMP kinase: tmk.
* L-Lysine <=> (3S)-3,6-Diaminohexanoate (R00461, EC 5.4.3.2). Catalysed by lysine 2,3-aminomutase: O0S08_21765, O0S08_41655.
* D-Proline <=> 1-Pyrroline-2-carboxylate. D-Proline + Oxygen <=> 1-Pyrroline-2-carboxylate + Hydrogen peroxide (R02894, EC 1.4.3.3). Catalysed by D-amino-acid oxidase: O0S08_13595.
* L-Serine <=> Dehydroalanine. L-Serine <=> Dehydroalanine + H2O (R00590, EC 4.3.1.17). Catalysed by L-serine/L-threonine ammonia-lyase: O0S08_13295.
* L-Serine <=> L-Cysteine. L-Serine + Hydrogen sulfide <=> L-Cysteine + H2O (R00891, EC 4.2.1.22). Catalysed by cystathionine beta-synthase: O0S08_21505.
* L-Serine <=> 5,10-Methylenetetrahydromethanopterin. L-Serine + 5,6,7,8-Tetrahydromethanopterin <=> 5,10-Methylenetetrahydromethanopterin + Glycine + H2O (R09099, EC 2.1.2.1). Catalysed by glycine hydroxymethyltransferase: O0S08_17195.
* Chitin <=> N-Acetyl-D-glucosamine. Chitin + H2O <=> N-Acetyl-D-glucosamine + Chitin (R01206, EC 3.2.1.14). Catalysed by chitinase: O0S08_25520.
* Chitin <=> Chitobiose. Chitin + H2O <=> Chitobiose + Chitin (R02334, EC 3.2.1.14). Catalysed by chitinase: O0S08_25520.
* Chitobiose <=> N-Acetyl-D-glucosamine. Chitobiose + H2O <=> 2 N-Acetyl-D-glucosamine (R00022, EC 3.2.1.52). Catalysed by beta-N-acetylhexosaminidase: nagZ (O0S08_08070).
* Uroporphyrinogen I <=> Coproporphyrinogen I. Uroporphyrinogen I <=> Coproporphyrinogen I + 4 CO2 (R04972, EC 4.1.1.37). Catalysed by uroporphyrinogen decarboxylase: hemE.
* Heme O <=> Heme A. Heme O + H2O + 2 Acceptor <=> Heme A + 2 Reduced acceptor (R07412, EC 1.17.99.9). Catalysed by heme a synthase: O0S08_21900.
* Hydroxyproline <=> L-1-Pyrroline-3-hydroxy-5-carboxylate. Hydroxyproline + NAD+ <=> L-1-Pyrroline-3-hydroxy-5-carboxylate + NADH + H+ (R03291, EC 1.5.1.2). Catalysed by pyrroline-5-carboxylate reductase: proC.
* Hydroxyproline <=> L-1-Pyrroline-3-hydroxy-5-carboxylate. Hydroxyproline + NADP+ <=> L-1-Pyrroline-3-hydroxy-5-carboxylate + NADPH + H+ (R03293, EC 1.5.1.2). Catalysed by pyrroline-5-carboxylate reductase: proC.
* UMP <=> UTP. UTP + H2O <=> UMP + Diphosphate (R00662, EC 3.6.1.9, 3.6.1.-). Catalysed by nucleoside triphosphate diphosphatase: mazG; nucleoside triphosphate pyrophosphatase: O0S08_17160.
* UMP <=> Uridine. UMP + H2O <=> Uridine + Orthophosphate (R00963, EC 3.1.3.5). Catalysed by 5'-nucleotidase: O0S08_29370; 5'/3'-nucleotidase: surE.
* UMP <=> Uridine. UTP + Uridine <=> UDP + UMP (R00967). Catalysed by uridine kinase: udk.
* UMP <=> Uridine. GTP + Uridine <=> GDP + UMP (R00968, EC 2.7.1.48). Catalysed by uridine kinase: udk.
* UMP <=> Uridine. ITP + Uridine <=> IDP + UMP (R00970). Catalysed by uridine kinase: udk.
* UMP <=> Uridine. dGTP + Uridine <=> dGDP + UMP (R01880). Catalysed by uridine kinase: udk.
* UMP <=> Uridine. dTTP + Uridine <=> dTDP + UMP (R02097). Catalysed by uridine kinase: udk.
* UMP <=> Uridine. dCTP + Uridine <=> dCDP + UMP (R02327). Catalysed by uridine kinase: udk.
* UMP <=> Uridine. dUTP + Uridine <=> dUDP + UMP (R02332). Catalysed by uridine kinase: udk.
* Thiamin diphosphate <=> Thiamin monophosphate. Thiamin diphosphate + H2O <=> Thiamin monophosphate + Orthophosphate (R00615, EC 3.6.1.-). Catalysed by ribosome biogenesis GTPase / thiamine phosphate phosphatase: rsgA.
* Thiamin diphosphate <=> Thiamin triphosphate. Thiamin diphosphate + ADP <=> Thiamin triphosphate + AMP (R11319, EC 2.7.4.3). Catalysed by adenylate kinase: O0S08_09135.
* 1-Phosphatidyl-D-myo-inositol <=> Inositol 1-phosphate. 1-Phosphatidyl-D-myo-inositol + H2O <=> Inositol 1-phosphate + 1,2-Diacyl-sn-glycerol (R03332, EC 3.1.4.3). Catalysed by phospholipase C: O0S08_36365.
* Inositol 1-phosphate <=> myo-Inositol. Inositol 1-phosphate + H2O <=> myo-Inositol + Orthophosphate (R01185, EC 3.1.3.25). Catalysed by myo-inositol-1(or 4)-monophosphatase: O0S08_43655.
* Menaquinone <=> Menaquinol. Menaquinone + H+ + NADH <=> Menaquinol + NAD+ (R02964, EC 1.6.5.2). Catalysed by NAD(P)H dehydrogenase (quinone): O0S08_06635; NAD(P)H dehydrogenase (quinone): O0S08_24695.
* 2-Polyprenyl-6-methoxy-1,4-benzoquinone <=> 2-Polyprenyl-3-methyl-6-methoxy-1,4-benzoquinone. 2-Polyprenyl-6-methoxy-1,4-benzoquinone + S-Adenosyl-L-methionine <=> 2-Polyprenyl-3-methyl-6-methoxy-1,4-benzoquinone + S-Adenosyl-L-homocysteine (R08774). Catalysed by demethylmenaquinone methyltransferase / 2-methoxy-6-polyprenyl-1,4-benzoquinol methylase: O0S08_21110.
* Links Ubiquinol and Ubiquinone. 2 Ubiquinol + Oxygen + 4 H+ <=> 2 Ubiquinone + 2 H2O + 4 H+ (R11325, EC 7.1.1.7). Catalysed by cytochrome bd ubiquinol oxidase subunit I: O0S08_48160.
* meso-2,6-Diaminoheptanedioate <=> UDP-N-acetylmuramoyl-L-alanyl-gamma-D-glutamyl-meso-2,6-diaminopimelate. ATP + UDP-N-acetylmuramoyl-L-alanyl-D-glutamate + meso-2,6-Diaminoheptanedioate <=> ADP + Orthophosphate + UDP-N-acetylmuramoyl-L-alanyl-gamma-D-glutamyl-meso-2,6-diaminopimelate (R02788, EC 6.3.2.13). Catalysed by UDP-N-acetylmuramoyl-L-alanyl-D-glutamate--2,6-diaminopimelate ligase: O0S08_38125.
* UDP-N-acetylmuramoyl-L-alanyl-gamma-D-glutamyl-meso-2,6-diaminopimelate <=> UDP-N-acetylmuramoyl-L-alanyl-D-glutamyl-6-carboxy-L-lysyl-D-alanyl-D-alanine. ATP + UDP-N-acetylmuramoyl-L-alanyl-gamma-D-glutamyl-meso-2,6-diaminopimelate + D-Alanyl-D-alanine <=> ADP + Orthophosphate + UDP-N-acetylmuramoyl-L-alanyl-D-glutamyl-6-carboxy-L-lysyl-D-alanyl-D-alanine (R04617, EC 6.3.2.10). Catalysed by UDP-N-acetylmuramoyl-tripeptide--D-alanyl-D-alanine ligase: O0S08_38315.
* UDP-N-acetylmuramoyl-L-alanyl-D-glutamyl-6-carboxy-L-lysyl-D-alanyl-D-alanine <=> Undecaprenyl-diphospho-N-acetylmuramoyl-L-alanyl-D-glutamyl-meso-2,6-diaminopimeloyl-D-alanyl-D-alanine. UDP-N-acetylmuramoyl-L-alanyl-D-glutamyl-6-carboxy-L-lysyl-D-alanyl-D-alanine + di-trans,poly-cis-Undecaprenyl phosphate <=> UMP + Undecaprenyl-diphospho-N-acetylmuramoyl-L-alanyl-D-glutamyl-meso-2,6-diaminopimeloyl-D-alanyl-D-alanine (R05630, EC 2.7.8.13). Catalysed by phospho-N-acetylmuramoyl-pentapeptide-transferase: mraY (O0S08_38360).
* Undecaprenyl-diphospho-N-acetylmuramoyl-L-alanyl-D-glutamyl-meso-2,6-diaminopimeloyl-D-alanyl-D-alanine <=> Undecaprenyl-diphospho-N-acetylmuramoyl-(N-acetylglucosamine)-L-alanyl-D-glutamyl-meso-2,6-diaminopimeloyl-D-alanyl-D-alanine. Undecaprenyl-diphospho-N-acetylmuramoyl-L-alanyl-D-glutamyl-meso-2,6-diaminopimeloyl-D-alanyl-D-alanine + UDP-N-acetyl-alpha-D-glucosamine <=> Undecaprenyl-diphospho-N-acetylmuramoyl-(N-acetylglucosamine)-L-alanyl-D-glutamyl-meso-2,6-diaminopimeloyl-D-alanyl-D-alanine + UDP (R05032, EC 2.4.1.227). Catalysed by UDP-N-acetylglucosamine--N-acetylmuramyl-(pentapeptide) pyrophosphoryl-undecaprenol N-acetylglucosamine transferase: murG (O0S08_14510).
* UDP-glucose <=> D-Glucose 1-phosphate. UDP-glucose + H2O <=> UMP + D-Glucose 1-phosphate (R00287, EC 3.6.1.9). Catalysed by nucleoside triphosphate diphosphatase: mazG.
* UDP-glucose <=> alpha,alpha'-Trehalose 6-phosphate. UDP-glucose + alpha-D-Glucose 6-phosphate <=> UDP + alpha,alpha'-Trehalose 6-phosphate (R02737, EC 2.4.1.15). Catalysed by trehalose 6-phosphate synthase/phosphatase: O0S08_02325.
* alpha,alpha'-Trehalose 6-phosphate <=> alpha,alpha-Trehalose. alpha,alpha'-Trehalose 6-phosphate + H2O <=> alpha,alpha-Trehalose + Orthophosphate (R02778, EC 3.1.3.12). Catalysed by trehalose 6-phosphate synthase/phosphatase: O0S08_02325.
* O-Succinyl-L-homoserine <=> 2-Oxobutanoate. O-Succinyl-L-homoserine + H2O <=> 2-Oxobutanoate + Succinate + Ammonia (R00999, EC 2.5.1.48). Catalysed by cystathionine gamma-synthase: O0S08_14790.
* O-Succinyl-L-homoserine <=> L-Homocysteine. O-Succinyl-L-homoserine + Hydrogen sulfide <=> L-Homocysteine + Succinate (R01288, EC 2.5.1.48). Catalysed by cystathionine gamma-synthase: O0S08_14790.
* (Indol-3-yl)acetamide <=> Indole-3-acetate. (Indol-3-yl)acetamide + H2O <=> Indole-3-acetate + Ammonia (R03096, EC 3.5.1.4). Catalysed by amidase: O0S08_06110, O0S08_29315, O0S08_41865.
* Benzoyl-CoA <=> Benzoate. ATP + Benzoate + CoA <=> AMP + Diphosphate + Benzoyl-CoA (R01422, EC 6.2.1.25). Catalysed by benzoate-CoA ligase: O0S08_10320.
* 3-Hydroxyanthranilate <=> Cinnavalininate. 2 3-Hydroxyanthranilate + 4 Oxygen <=> Cinnavalininate + 2 Superoxide + 2 Hydrogen peroxide + 2 H+ (R02670, EC 1.11.1.6). Catalysed by catalase: O0S08_39505, O0S08_45480.
* Nicotinate D-ribonucleotide <=> Nicotinate. Nicotinate D-ribonucleotide + Diphosphate + ADP + Orthophosphate <=> Nicotinate + 5-Phospho-alpha-D-ribose 1-diphosphate + ATP + H2O + H+ (R01724, EC 6.3.4.21). Catalysed by nicotinate phosphoribosyltransferase: O0S08_12715.
* Nicotinate <=> Nicotinamide. Nicotinamide + H2O <=> Nicotinate + Ammonia (R01268, EC 3.5.1.19). Catalysed by nicotinamidase/pyrazinamidase: pncA (O0S08_12720).
* Nicotinate D-ribonucleotide <=> Deamino-NAD+. Deamino-NAD+ + H2O <=> AMP + Nicotinate D-ribonucleotide (R03004, EC 3.6.1.22, 3.6.1.9). Catalysed by NAD+ diphosphatase: nudC (O0S08_00405); nucleoside triphosphate diphosphatase: mazG.
* Nicotinate D-ribonucleotide <=> Nicotinate D-ribonucleoside. Nicotinate D-ribonucleotide + H2O <=> Nicotinate D-ribonucleoside + Orthophosphate (R03346, EC 3.1.3.5). Catalysed by 5'-nucleotidase: O0S08_29370; 5'/3'-nucleotidase: surE.
* Nicotinate D-ribonucleoside <=> Nicotinate. Nicotinate D-ribonucleoside + Orthophosphate <=> Nicotinate + alpha-D-Ribose 1-phosphate + H+ (R02295, EC 2.4.2.1). Catalysed by purine-nucleoside phosphorylase: O0S08_28425.
* NAD+ <=> NADP+. NADPH + NAD+ <=> NADP+ + NADH (R00112, EC 1.6.1.1). Catalysed by NAD(P) transhydrogenase: sthA (O0S08_29820).
* NAD+ <=> Nicotinamide. NAD+ + Histone N6-acetyl-L-lysine + H2O <=> Nicotinamide + Histone-L-lysine + O-Acetyl-ADP-ribose + H+ (R10633, EC 2.3.1.286). Catalysed by NAD-dependent protein deacetylase/lipoamidase: O0S08_46100.
* NAD+ <=> Nicotinamide. NAD+ + Protein N6-acetyl-L-lysine + H2O <=> Nicotinamide + Protein lysine + O-Acetyl-ADP-ribose + H+ (R10634, EC 2.3.1.286). Catalysed by NAD-dependent protein deacetylase/lipoamidase: O0S08_46100.
* NAD+ <=> NADP+. NADPH + NAD+ + H+ <=> NADP+ + NADH + H+ (R13176, EC 7.1.1.1). Catalysed by proton-translocating NAD(P)+ transhydrogenase subunit alpha: pntA (O0S08_28515); proton-translocating NAD(P)+ transhydrogenase subunit beta: O0S08_28520.
* dGDP <=> dGTP. dGTP + Pyruvate <=> dGDP + Phosphoenolpyruvate (R01858, EC 2.7.1.40). Catalysed by pyruvate kinase: pyk.
* dGDP <=> dGMP. ATP + dGMP <=> ADP + dGDP (R02090, EC 2.7.4.8). Catalysed by guanylate kinase: gmk.
* dCDP <=> dCMP. ATP + dCMP <=> ADP + dCDP (R01665, EC 2.7.4.25). Catalysed by CMP/dCMP kinase: cmk.
* 4-Methyl-2-oxopentanoate <=> L-Leucine. L-Leucine + H2O + NAD+ <=> 4-Methyl-2-oxopentanoate + Ammonia + NADH + H+ (R01088, EC 1.4.1.9). Catalysed by leucine dehydrogenase: O0S08_18490.
* L-Alanine <=> D-Alanine (R00401, EC 5.1.1.1). Catalysed by alanine racemase: alr (O0S08_25895).
* Formate <=> CO2. Formate + NAD+ <=> H+ + CO2 + NADH (R00519, EC 1.17.1.9). Catalysed by formate dehydrogenase major subunit: fdhF (O0S08_49300); formate dehydrogenase iron-sulfur subunit: O0S08_49305; formate dehydrogenase subunit delta: O0S08_49295; formate dehydrogenase subunit gamma: O0S08_49310.
* 4-Guanidinobutanamide <=> 4-Guanidinobutanoate. 4-Guanidinobutanamide + H2O <=> 4-Guanidinobutanoate + Ammonia (R03180, EC 3.5.1.4). Catalysed by amidase: O0S08_06110, O0S08_29315, O0S08_41865.
* D-Arginine <=> 5-Guanidino-2-oxopentanoate. D-Arginine + H2O + Oxygen <=> 5-Guanidino-2-oxopentanoate + Ammonia + Hydrogen peroxide (R02923, EC 1.4.3.3). Catalysed by D-amino-acid oxidase: O0S08_13595.
* Indole <=> L-Tryptophan. L-Serine + Indole <=> L-Tryptophan + H2O (R00674, EC 4.2.1.20). Catalysed by tryptophan synthase alpha chain: trpA; tryptophan synthase beta chain: trpB; tryptophan synthase beta chain: O0S08_25620.
* Pyridoxal phosphate <=> Pyridoxamine phosphate. Pyridoxamine phosphate + H2O + Oxygen <=> Pyridoxal phosphate + Ammonia + Hydrogen peroxide (R00277, EC 1.4.3.5). Catalysed by pyridoxamine 5'-phosphate oxidase: pdxH.
* D-Gluconic acid <=> D-Glucono-1,5-lactone. D-Glucono-1,5-lactone + H2O <=> D-Gluconic acid (R01519, EC 3.1.1.17). Catalysed by gluconolactonase: O0S08_09950.
* D-Glucono-1,5-lactone <=> beta-D-Glucose. beta-D-Glucose + NAD+ <=> D-Glucono-1,5-lactone + NADH + H+ (R01520, EC 1.1.1.47). Catalysed by glucose 1-dehydrogenase: O0S08_30130.
* D-Glucono-1,5-lactone <=> beta-D-Glucose. beta-D-Glucose + NADP+ <=> D-Glucono-1,5-lactone + NADPH + H+ (R01521, EC 1.1.1.47). Catalysed by glucose 1-dehydrogenase: O0S08_30130.
* D-Gluconic acid <=> 6-Phospho-D-gluconate. ATP + D-Gluconic acid <=> ADP + 6-Phospho-D-gluconate (R01737, EC 2.7.1.12). Catalysed by gluconokinase: O0S08_30135.
* O-Phospho-L-serine <=> L-Cysteine. O-Phospho-L-serine + Hydrogen sulfide <=> L-Cysteine + Orthophosphate (R07274, EC 2.5.1.47). Catalysed by cysteine synthase: O0S08_24825, cysK.
* Tryptamine <=> Indole-3-acetaldehyde. Tryptamine + H2O + Oxygen <=> Indole-3-acetaldehyde + Ammonia + Hydrogen peroxide (R02173, EC 1.4.3.4). Catalysed by monoamine oxidase: O0S08_36455.
* Thymidine <=> dTMP. ATP + Thymidine <=> ADP + dTMP (R01567, EC 2.7.1.21). Catalysed by thymidine kinase: O0S08_14450.
* dTTP <=> dTMP. dTTP + H2O <=> dTMP + Diphosphate (R11323, EC 3.6.1.9, 3.6.1.-). Catalysed by nucleoside triphosphate diphosphatase: mazG; nucleoside triphosphate pyrophosphatase: O0S08_17160.
* Thymidine <=> dTMP. dTMP + H2O <=> Thymidine + Orthophosphate (R01569, EC 3.1.3.5). Catalysed by 5'-nucleotidase: O0S08_29370; 5'/3'-nucleotidase: surE.
* 3-Hydroxypimeloyl-CoA <=> 3-Oxopimeloyl-CoA. 3-Hydroxypimeloyl-CoA + NAD+ <=> 3-Oxopimeloyl-CoA + NADH + H+ (R05305, EC 1.1.1.35). Catalysed by 3-hydroxyacyl-CoA dehydrogenase / enoyl-CoA hydratase / 3-hydroxybutyryl-CoA epimerase: O0S08_03770, O0S08_19475.
* 3-Oxopimeloyl-CoA <=> Glutaryl-CoA. 3-Oxopimeloyl-CoA + CoA <=> Glutaryl-CoA + Acetyl-CoA (R05586, EC 2.3.1.16). Catalysed by acetyl-CoA acyltransferase: O0S08_19480.
* HCO3- <=> CO2. HCO3- + H+ <=> CO2 + H2O (R10092, EC 4.2.1.1). Catalysed by carbonic anhydrase: O0S08_03380, O0S08_06550.
* alpha-Maltose 1-phosphate <=> Amylose. alpha-Maltose 1-phosphate + Amylose(n) <=> Orthophosphate + Amylose(n+2) (R09994, EC 2.4.99.16). Catalysed by starch synthase (maltosyl-transferring): O0S08_02330.
* 7,8-Dihydrobiopterin <=> Biopterin. 7,8-Dihydrobiopterin + NADP+ <=> Biopterin + NADPH + H+ (R12644, EC 1.5.1.33). Catalysed by pteridine reductase: O0S08_42430.
* Tetrahydrobiopterin <=> Biopterin. Tetrahydrobiopterin + 2 NADP+ <=> Biopterin + 2 NADPH + 2 H+ (R01812, EC 1.5.1.33). Catalysed by pteridine reductase: O0S08_42430.
* 4a-Hydroxytetrahydrobiopterin <=> Dihydrobiopterin. 4a-Hydroxytetrahydrobiopterin <=> Dihydrobiopterin + H2O (R04734, EC 4.2.1.96). Catalysed by 4a-hydroxytetrahydrobiopterin dehydratase: O0S08_38020.
* Tetrahydrobiopterin <=> 7,8-Dihydrobiopterin. Tetrahydrobiopterin + NADP+ <=> 7,8-Dihydrobiopterin + NADPH + H+ (R11765, EC 1.5.1.33). Catalysed by pteridine reductase: O0S08_42430.
* O-Acetyl-L-serine <=> S-Sulfo-L-cysteine. O-Acetyl-L-serine + Thiosulfate <=> S-Sulfo-L-cysteine + Acetate (R03132, EC 2.5.1.144). Catalysed by S-sulfo-L-cysteine synthase (O-acetyl-L-serine-dependent): O0S08_25490.
* Tyramine <=> 4-Hydroxyphenylacetaldehyde. Tyramine + H2O + Oxygen <=> 4-Hydroxyphenylacetaldehyde + Ammonia + Hydrogen peroxide (R02382, EC 1.4.3.4). Catalysed by monoamine oxidase: O0S08_36455.
* 3,4-Dihydroanhydrorhodovibrin <=> 3',4'-Dihydrorhodovibrin. 3,4-Dihydroanhydrorhodovibrin + H2O <=> 3',4'-Dihydrorhodovibrin (R07528, EC 4.2.1.131). Catalysed by carotenoid 1,2-hydratase: O0S08_04900.
* Sphinganine 1-phosphate <=> Ethanolamine phosphate. Sphinganine 1-phosphate <=> Ethanolamine phosphate + Hexadecanal (R02464, EC 4.1.2.27). Catalysed by sphinganine-1-phosphate aldolase: O0S08_45510.
* S-(Hydroxymethyl)glutathione <=> S-Formylglutathione. S-(Hydroxymethyl)glutathione + NAD+ <=> S-Formylglutathione + NADH + H+ (R06983, EC 1.1.1.284). Catalysed by S-(hydroxymethyl)glutathione dehydrogenase / alcohol dehydrogenase: O0S08_23620.
* S-Formylglutathione <=> Formate. S-Formylglutathione + H2O <=> Formate + Glutathione (R00527, EC 3.1.2.12). Catalysed by S-formylglutathione hydrolase: fghA (O0S08_18220).
